One subsystem of The Consensus Genome-Scale Metabolic Model of Yeast (SysBioChalmers/workshops), a genome-scale metabolic model of Saccharomyces cerevisiae S288C: 605 reactions and 293 genes (part 2 of 3).

reaction | equation | compartment | EC | gene rule | PMID
aldehyde dehydrogenase (isoamyl alcohol, NAD) | 3-methylbutanal + H+ + NADH => isoamylol + NAD | mitochondrion | 1.1.1.1 | ADH4 [YGL256W] or ADH3 [YMR083W] | -
aldehyde dehydrogenase (isobutyl alcohol, NAD) | H+ + isobutyraldehyde + NADH => isobutanol + NAD | mitochondrion | 1.1.1.1 | ADH4 [YGL256W] or ADH3 [YMR083W] | -
aldehyde dehydrogenase (phenylacetaldehyde, NAD) | H2O + NAD + phenylacetaldehyde => 2 H+ + NADH + phenylacetic acid | cytoplasm | 1.2.1.3 | ALD3 [YMR169C] or ALD2 [YMR170C] | -
aldehyde dehydrogenase (tryptophol, NAD) | H+ + indol-3-ylacetaldehyde + NADH => NAD + tryptophol | mitochondrion | 1.1.1.1 | ADH4 [YGL256W] or ADH3 [YMR083W] | -
Aminobutyraldehyde dehydrogenase | 4-aminobutanal + H2O + NAD => gamma-aminobutyrate + 2 H+ + NADH | mitochondrion | 1.2.1.5 | ALD4 [YOR374W] | -
C-5 sterol desaturase | episterol + H+ + NADPH + oxygen => ergosta-5,7,24(28)-trien-3beta-ol + 2 H2O + NADP(+) | cytoplasm | 1.14.19.20 | ERG3 [YLR056W] | -
catalase | 2 hydrogen peroxide => 2 H2O + oxygen | cytoplasm | 1.11.1.6 | CTT1 [YGR088W] | -
catalase | 2 hydrogen peroxide => 2 H2O + oxygen | peroxisome | 1.11.1.6 | CTA1 [YDR256C] | -
cis-prenyltransferase step 01 | farnesyl diphosphate + isopentenyl diphosphate => diphosphate + geranylgeranyl diphosphate | lipid particle | 2.5.1.87 | RER2 [YBR002C] or SRT1 [YMR101C] | -
cis-prenyltransferase step 02 | geranylgeranyl diphosphate + isopentenyl diphosphate => diphosphate + pentaprenyl diphosphate | lipid particle | 2.5.1.87 | RER2 [YBR002C] or SRT1 [YMR101C] | -
cis-prenyltransferase step 03 | isopentenyl diphosphate + pentaprenyl diphosphate => diphosphate + hexaprenyl diphosphate | lipid particle | 2.5.1.87 | RER2 [YBR002C] or SRT1 [YMR101C] | -
cis-prenyltransferase step 04 | hexaprenyl diphosphate + isopentenyl diphosphate => diphosphate + heptaprenyl diphosphate | lipid particle | 2.5.1.87 | RER2 [YBR002C] or SRT1 [YMR101C] | -
cis-prenyltransferase step 05 | heptaprenyl diphosphate + isopentenyl diphosphate => diphosphate + octaprenyl diphosphate | lipid particle | 2.5.1.87 | RER2 [YBR002C] or SRT1 [YMR101C] | -
cis-prenyltransferase step 06 | isopentenyl diphosphate + octaprenyl diphosphate => diphosphate + nonaprenyl diphosphate | lipid particle | 2.5.1.87 | RER2 [YBR002C] or SRT1 [YMR101C] | -
cis-prenyltransferase step 07 | isopentenyl diphosphate + nonaprenyl diphosphate => decaprenyl diphosphate + diphosphate | lipid particle | 2.5.1.87 | RER2 [YBR002C] or SRT1 [YMR101C] | -
cis-prenyltransferase step 08 | decaprenyl diphosphate + isopentenyl diphosphate => diphosphate + undecaprenyl diphosphate | lipid particle | 2.5.1.87 | RER2 [YBR002C] or SRT1 [YMR101C] | -
cis-prenyltransferase step 09 | isopentenyl diphosphate + undecaprenyl diphosphate => diphosphate + dodecaprenyl diphosphate | lipid particle | 2.5.1.87 | RER2 [YBR002C] or SRT1 [YMR101C] | -
cis-prenyltransferase step 10 | dodecaprenyl diphosphate + isopentenyl diphosphate => diphosphate + tridecaprenyl diphosphate | lipid particle | 2.5.1.87 | RER2 [YBR002C] or SRT1 [YMR101C] | -
cis-prenyltransferase step 11 | isopentenyl diphosphate + tridecaprenyl diphosphate => diphosphate + tetradecaprenyl diphosphate | lipid particle | 2.5.1.87 | RER2 [YBR002C] or SRT1 [YMR101C] | -
cis-prenyltransferase step 12 | isopentenyl diphosphate + tetradecaprenyl diphosphate => diphosphate + pentadecaprenyl diphosphate | lipid particle | 2.5.1.87 | RER2 [YBR002C] or SRT1 [YMR101C] | -
cis-prenyltransferase step 13 | isopentenyl diphosphate + pentadecaprenyl diphosphate => diphosphate + hexadecaprenyl diphosphate | lipid particle | 2.5.1.87 | RER2 [YBR002C] or SRT1 [YMR101C] | -
cis-prenyltransferase step 14 | hexadecaprenyl diphosphate + isopentenyl diphosphate <=> diphosphate + heptadecaprenyl diphosphate | lipid particle | 2.5.1.87 | RER2 [YBR002C] or SRT1 [YMR101C] | -
cis-prenyltransferase step 15 | heptadecaprenyl diphosphate + isopentenyl diphosphate <=> diphosphate + octadecaprenyl diphosphate | lipid particle | 2.5.1.87 | RER2 [YBR002C] or SRT1 [YMR101C] | -
cis-prenyltransferase step 16 | isopentenyl diphosphate + octadecaprenyl diphosphate => diphosphate + nonadecaprenyl diphosphate | lipid particle | 2.5.1.87 | RER2 [YBR002C] or SRT1 [YMR101C] | -
cis-prenyltransferase step 17 | isopentenyl diphosphate + nonadecaprenyl diphosphate => diphosphate + icosaprenyl diphosphate | lipid particle | 2.5.1.87 | RER2 [YBR002C] or SRT1 [YMR101C] | -
cis-prenyltransferase step 18 | icosaprenyl diphosphate + isopentenyl diphosphate => diphosphate + henicosaprenyl diphosphate | lipid particle | 2.5.1.87 | RER2 [YBR002C] or SRT1 [YMR101C] | -
cis-prenyltransferase step 19 | henicosaprenyl diphosphate + isopentenyl diphosphate => diphosphate + docosaprenyl diphosphate | lipid particle | 2.5.1.87 | RER2 [YBR002C] or SRT1 [YMR101C] | -
citrate to cis-aconitate(3-), cytoplasmic | citrate <=> cis-aconitate + H2O | cytoplasm | 4.2.1.3 | ACO1 [YLR304C] | -
cis-aconitate(3-) to isocitrate | cis-aconitate + H2O <=> isocitrate | cytoplasm | 4.2.1.3 | ACO1 [YLR304C] | -
isocitrate lyase | isocitrate => glyoxylate + succinate | cytoplasm | 4.1.3.1, 4.1.3.30 | ICL1 [YER065C] | -
cysteine synthase | hydrogen sulfide + O-acetyl-L-serine => acetate + H+ + L-cysteine | cytoplasm | 2.5.1.47, 2.5.1.49 | MET17 [YLR303W] | -
cystathionine gamma-synthase | L-cysteine + O-acetyl-L-homoserine => acetate + H+ + L-cystathionine | cytoplasm | 2.5.1.48 | STR2 [YJR130C] | -
cystathionine b-lyase | H2O + L-cystathionine => ammonium + L-homocysteine + pyruvate | cytoplasm | 4.4.1.8 | IRC7 [YFR055W] or STR3 [YGL184C] | -
5-methyltetrahydropteroyltriglutamate-homocysteine S-methyltransferase | 5-methyltetrahydropteroyltri-L-glutamic acid + L-homocysteine => L-methionine + tetrahydropteroyltri-L-glutamic acid | cytoplasm | 2.1.1.14 | MET6 [YER091C] | -
methionine adenosyltransferase | ATP + H2O + L-methionine => diphosphate + phosphate + S-adenosyl-L-methionine | cytoplasm | 2.5.1.6 | SAM2 [YDR502C] or SAM1 [YLR180W] | -
homocysteine S-methyltransferase | L-homocysteine + S-adenosyl-L-methionine => H+ + L-methionine + S-adenosyl-L-homocysteine | cytoplasm | 2.1.1.10 | MHT1 [YLL062C] or SAM4 [YPL273W] | -
S-adenosyl-methionine delta-24-sterol-c-methyltransferase | S-adenosyl-L-methionine + zymosterol => fecosterol + H+ + S-adenosyl-L-homocysteine | cytoplasm | 2.1.1.41 | ERG6 [YML008C] | -
uroporphyrinogen methyltransferase | 2 S-adenosyl-L-methionine + uroporphyrinogen III => H+ + precorrin-2 + 2 S-adenosyl-L-homocysteine | cytoplasm | 2.1.1.107 | MET1 [YKR069W] | -
sirohydrochlorin dehydrogenase | NAD + precorrin-2 => H+ + NADH + sirohydrochlorin | cytoplasm | 1.3.1.76, 4.99.1.4 | MET8 [YBR213W] | -
sirohydrochlorin ferrochetalase | iron(2+) + sirohydrochlorin => 3 H+ + siroheme | cytoplasm | 1.3.1.76, 4.99.1.4 | MET8 [YBR213W] | -
methionine synthase | 5-methyltetrahydrofolate + L-homocysteine => H+ + L-methionine + THF | cytoplasm | 2.1.1.14 | MET6 [YER091C] | -
formaldehyde dehydrogenase | formaldehyde + glutathione + NAD => H+ + NADH + S-formylglutathione | cytoplasm | 1.1.1.-, 1.1.1.1, 1.1.1.284 | SFA1 [YDL168W] | -
glucan 1,4-alpha-glucosidase | glycogen + H2O => D-glucose | cytoplasm | 2.4.1.25, 3.2.1.33 | GDB1 [YPR184W] | -
hexokinase (D-glucose:ATP) | ATP + D-glucose => ADP + D-glucose 6-phosphate + H+ | cytoplasm | 2.7.1.1, 2.7.1.2 | NGK1 [YLR446W] or GLK1 [YCL040W] or HXK1 [YFR053C] or HXK2 [YGL253W] | -
phosphoglucomutase | D-glucose 6-phosphate <=> D-glucose 1-phosphate | cytoplasm | 5.4.2.2 | PGM2 [YMR105C] or PGM1 [YKL127W] | -
glutamate-5-semialdehyde dehydrogenase | H+ + L-gamma-glutamyl phosphate + NADPH => L-glutamic 5-semialdehyde + NADP(+) + phosphate | cytoplasm | 1.2.1.41 | PRO2 [YOR323C] | -
glycogen phosphorylase | glycogen + phosphate => D-glucose 1-phosphate | cytoplasm | 2.4.1.1 | GPH1 [YPR160W] | -
GTP cyclohydrolase II | GTP + 3 H2O => 2,5-diamino-4-hydroxy-6-(5-phosphoribosylamino)pyrimidine + diphosphate + formate + 2 H+ | cytoplasm | 3.5.4.25 | RIB1 [YBL033C] | -
hexokinase (D-fructose:ATP) | ATP + D-fructose => ADP + D-fructose 6-phosphate + H+ | cytoplasm | 2.7.1.1 | NGK1 [YLR446W] or HXK1 [YFR053C] or HXK2 [YGL253W] | -
hexokinase (D-mannose:ATP) | ATP + D-mannose => ADP + D-mannose 6-phosphate + H+ | cytoplasm | 2.7.1.1 | NGK1 [YLR446W] or HXK1 [YFR053C] or HXK2 [YGL253W] | -
phosphomannomutase | D-mannose 1-phosphate <=> D-mannose 6-phosphate | cytoplasm | 5.4.2.8 | SEC53 [YFL045C] | -
isocitrate dehydrogenase (NADP+), peroxisomal | isocitrate + NADP(+) => 2-oxoglutarate + CO2 + NADPH | peroxisome | 1.1.1.42 | IDP3 [YNL009W] | -
itaconate-CoA ligase (ADP-forming) | ATP + CoA + itaconate <=> ADP + itaconyl-CoA + phosphate | mitochondrion | 6.2.1.5 | LSC2 [YGR244C] and LSC1 [YOR142W] | -
L-allo-threonine aldolase | L-allothreonine => acetaldehyde + L-glycine | cytoplasm | 4.1.2.48 | GLY1 [YEL046C] | -
L-hydroxyproline reductase (NADP) | 1-pyrroline-3-hydroxy-5-carboxylic acid + 2 H+ + NADPH => L-proline + NADP(+) | cytoplasm | 1.5.1.2 | PRO3 [YER023W] | -
L-serine deaminase | L-serine => ammonium + pyruvate | cytoplasm | 4.3.1.17, 4.3.1.19 | CHA1 [YCL064C] | -
L-threonine deaminase | L-threonine => 2-oxobutanoate + ammonium | mitochondrion | 4.3.1.19 | ILV1 [YER086W] | -
2-aceto-2-hydroxybutanoate synthase | 2-oxobutanoate + H+ + pyruvate => (S)-2-acetyl-2-hydroxybutanoate + CO2 | mitochondrion | 2.2.1.6 | (ILV6 [YCL009C] and ILV2 [YMR108W]) or ILV2 [YMR108W] | -
ketol-acid reductoisomerase (2-aceto-2-hydroxybutanoate) | (S)-2-acetyl-2-hydroxybutanoate + H+ + NADPH => (2R,3R)-2,3-dihydroxy-3-methylpentanoate + NADP(+) | mitochondrion | 1.1.1.86 | ILV5 [YLR355C] | -
dihydroxy-acid dehydratase (2,3-dihydroxy-3-methylpentanoate) | (2R,3R)-2,3-dihydroxy-3-methylpentanoate => (S)-3-methyl-2-oxopentanoate + H2O | mitochondrion | 4.2.1.9 | ILV3 [YJR016C] | -
lanosterol synthase | (S)-2,3-epoxysqualene => lanosterol | cytoplasm | 5.4.99.7 | ERG7 [YHR072W] | -
cytochrome P450 lanosterol 14-alpha-demethylase (NADP) | 2 H+ + lanosterol + 3 NADPH + 3 oxygen => 4,4-dimethyl-5alpha-cholesta-8,14,24-trien-3beta-ol + formate + 4 H2O + 3 NADP(+) | cytoplasm | 1.14.13.70, 1.6.2.4 | ERG11 [YHR007C] and NCP1 [YHR042W] | -
C-14 sterol reductase | 4,4-dimethyl-5alpha-cholesta-8,14,24-trien-3beta-ol + H+ + NADPH => 14-demethyllanosterol + NADP(+) | cytoplasm | 1.3.1.70 | ERG24 [YNL280C] | -
mannose-1-phosphate guanylyltransferase | D-mannose 1-phosphate + GTP + H+ => diphosphate + GDP-alpha-D-mannose | cytoplasm | 2.7.7.13 | PSA1 [YDL055C] | -
methylisocitrate lyase | (2S,3R)-3-hydroxybutane-1,2,3-tricarboxylic acid => pyruvate + succinate | mitochondrion | 4.1.3.30 | ICL2 [YPR006C] | -
acetolactate synthase | H+ + 2 pyruvate => 2-acetyllactic acid + CO2 | mitochondrion | 2.2.1.6 | (ILV6 [YCL009C] and ILV2 [YMR108W]) or ILV2 [YMR108W] | -
acetohydroxy acid isomeroreductase | 2-acetyllactic acid + H+ + NADPH => (R)-2,3-dihydroxy-3-methylbutanoate + NADP(+) | mitochondrion | 1.1.1.86 | ILV5 [YLR355C] | -
dihydroxy-acid dehydratase (2,3-dihydroxy-3-methylbutanoate) | (R)-2,3-dihydroxy-3-methylbutanoate => 3-methyl-2-oxobutanoate + H2O | mitochondrion | 4.2.1.9 | ILV3 [YJR016C] | -
pyruvate dehydrogenase | CoA + NAD + pyruvate => acetyl-CoA + CO2 + NADH | mitochondrion | 1.2.4.1, 1.8.1.4, 2.3.1.12 | PDB1 [YBR221C] and PDA1 [YER178W] and LPD1 [YFL018C] and PDX1 [YGR193C] and LAT1 [YNL071W] | -
nucleoside diphosphate kinase | ATP + dADP => ADP + dATP | cytoplasm | 2.7.4.6 | YNK1 [YKL067W] | -
nucleoside diphosphate kinase | ATP + dCDP => ADP + dCTP | cytoplasm | 2.7.4.6 | YNK1 [YKL067W] | -
nucleoside diphosphate kinase | ATP + dGDP => ADP + dGTP | cytoplasm | 2.7.4.6 | YNK1 [YKL067W] | -
nucleoside diphosphate kinase | ATP + dTDP => ADP + dTTP | cytoplasm | 2.7.4.6 | YNK1 [YKL067W] | -
nucleoside diphosphate kinase | ATP + GDP => ADP + GTP | cytoplasm | 2.7.4.6 | YNK1 [YKL067W] | -
nucleoside diphosphate kinase | ATP + IDP => ADP + ITP | cytoplasm | 2.7.4.6 | YNK1 [YKL067W] | -
nucleoside diphosphate kinase | ATP + dIDP <=> ADP + dITP | cytoplasm | 2.7.4.6 | YNK1 [YKL067W] | -
nucleoside diphosphate kinase | ATP + dUDP <=> ADP + dUTP | cytoplasm | 2.7.4.6 | YNK1 [YKL067W] | -
nucleoside-diphosphate kinase (ATP:UDP) | ATP + UDP => ADP + UTP | cytoplasm | 2.7.4.6 | YNK1 [YKL067W] | -
O-acetylhomoserine (thiol)-lyase | methanethiol + O-acetyl-L-homoserine => acetate + H+ + L-methionine | cytoplasm | 2.5.1.47, 2.5.1.49 | MET17 [YLR303W] | -
O-acetylhomoserine (thiol)-lyase | hydrogen sulfide + O-acetyl-L-homoserine => acetate + H+ + L-homocysteine | cytoplasm | 2.5.1.47, 2.5.1.49 | MET17 [YLR303W] | -
porphobilinogen synthase | 2 5-aminolevulinate => H+ + 2 H2O + porphobilinogen | cytoplasm | 4.2.1.24 | HEM2 [YGL040C] | -
hydroxymethylbilane synthase | H2O + 4 porphobilinogen => 4 ammonium + preuroporphyrinogen | cytoplasm | 2.5.1.61 | HEM3 [YDL205C] | -
uroporphyrinogen-III synthase | preuroporphyrinogen => H2O + uroporphyrinogen III | cytoplasm | 4.2.1.75 | HEM4 [YOR278W] | -
uroporphyrinogen decarboxylase (uroporphyrinogen III) | 4 H+ + uroporphyrinogen III => 4 CO2 + coproporphyrinogen III | cytoplasm | 4.1.1.37 | HEM12 [YDR047W] | -
coproporphyrinogen oxidase (O2 required) | coproporphyrinogen III + 2 H+ + oxygen => 2 CO2 + 2 H2O + protoporphyrinogen | cytoplasm | 1.3.3.3 | HEM13 [YDR044W] | -
proline oxidase (NAD) | FAD + L-proline => 1-pyrroline-5-carboxylate + FADH2 | mitochondrion | 1.5.5.2 | PUT1 [YLR142W] | -
protoporphyrinogen oxidase | 3 oxygen + 2 protoporphyrinogen => 6 H2O + 2 protoporphyrin | mitochondrion | 1.3.3.4 | HEM14 [YER014W] | -
ferrochelatase | iron(2+) + protoporphyrin => ferroheme b + 2 H+ | mitochondrion | 4.99.1.1 | HEM15 [YOR176W] | -
Heme O synthase | farnesyl diphosphate + ferroheme b + H2O => diphosphate + heme o | mitochondrion | 2.5.1.- | COX10 [YPL172C] | -
purine-nucleoside phosphorylase | nicotinamide ribose + phosphate => alpha-D-ribose 1-phosphate(2-) + H+ + nicotinamide | cytoplasm | 2.4.2.1, 2.4.2.28, 3.2.2.3 | URH1 [YDR400W] and MEU1 [YLR017W] and PNP1 [YLR209C] | -
guanosine phosphorylase | guanosine + phosphate <=> alpha-D-ribose 1-phosphate(2-) + guanine | cytoplasm | 2.4.2.1 | PNP1 [YLR209C] | -
inosine phosphorylase | inosine + phosphate <=> alpha-D-ribose 1-phosphate(2-) + hypoxanthine | cytoplasm | 2.4.2.1 | PNP1 [YLR209C] | -
guanosine phosphorylase | guanosine + phosphate <=> alpha-D-ribose 1-phosphate(2-) + guanine | mitochondrion | 2.4.2.1 | PNP1 [YLR209C] | -
pyrroline-5-carboxylate reductase | 1-pyrroline-5-carboxylate + 2 H+ + NADPH => L-proline + NADP(+) | cytoplasm | 1.5.1.2 | PRO3 [YER023W] | -
riboflavin kinase | ATP + riboflavin => ADP + FMN + H+ | mitochondrion | 2.7.1.26 | FMN1 [YDR236C] | -
S-adenosyl-L-methionine:3-hexaprenyl-4,5-dihydroxylate O-methyltransferase | 3-hexaprenyl-4,5-dihydroxybenzoic acid + S-adenosyl-L-methionine => 3-hexaprenyl-4-hydroxy-5-methoxybenzoic acid + H+ + S-adenosyl-L-homocysteine | mitochondrion | 1.14.13.-, 2.1.1.114, 2.1.1.201, 2.1.1.64, 2.7.-.- | COQ4 [YDR204W] and COQ8 [YGL119W] and COQ6 [YGR255C] and COQ9 [YLR201C] and COQ5 [YML110C] and COQ3 [YOL096C] and CAT5 [YOR125C] | -
squalene epoxidase (NAD) | H+ + NADH + oxygen + squalene => (S)-2,3-epoxysqualene + H2O + NAD | endoplasmic reticulum | 1.14.14.17 | ERG1 [YGR175C] | -
squalene epoxidase (NADP) | H+ + NADPH + oxygen + squalene => (S)-2,3-epoxysqualene + H2O + NADP(+) | endoplasmic reticulum | 1.14.14.17 | ERG1 [YGR175C] | -
tetrahydrofolate aminomethyltransferase | 5,10-methenyl-THF + H2O => 5-formyltetrahydrofolic acid + H+ | mitochondrion | 1.4.4.2, 1.8.1.4, 2.1.2.10 | GCV3 [YAL044C] and GCV1 [YDR019C] and LPD1 [YFL018C] and GCV2 [YMR189W] | -
trans-pentaprenyltranstransferase | isopentenyl diphosphate + pentaprenyl diphosphate => diphosphate + hexaprenyl diphosphate | mitochondrion | 2.5.1.- | COQ1 [YBR003W] | -
hydroxybenzoate octaprenyltransferase | 4-hydroxybenzoate + hexaprenyl diphosphate => 3-hexaprenyl-4-hydroxybenzoic acid + diphosphate | mitochondrion | 2.5.1.39 | COQ2 [YNR041C] | -
UDPglucose 4-epimerase | UDP-D-glucose <=> UDP-D-galactose | cytoplasm | 5.1.3.2, 5.1.3.3 | GAL10 [YBR019C] | -
elongase I (3-oxotetradecanoyl-CoA) | lauroyl-CoA + malonyl-CoA + H+ => CO2 + CoA + 3-oxotetradecanoyl-CoA | endoplasmic reticulum membrane | 2.3.1.199 | ELO1 [YJL196C] | -
B-ketoacyl-CoA reductase ((S)-3-hydroxytetradecanoyl-CoA) | H+ + 3-oxotetradecanoyl-CoA + NADPH => NADP(+) + (S)-3-hydroxytetradecanoyl-CoA | endoplasmic reticulum membrane | 1.1.1.330 | IFA38 [YBR159W] | -
B-hydroxyacyl-CoA dehydratase (trans-tetradec-2-enoyl-CoA) | (S)-3-hydroxytetradecanoyl-CoA <=> H2O + trans-tetradec-2-enoyl-CoA | endoplasmic reticulum membrane | 4.2.1.134 | PHS1 [YJL097W] | -
trans-2-enoyl-CoA reductase (n-C14:0CoA) | H+ + NADPH + trans-tetradec-2-enoyl-CoA => myristoyl-CoA + NADP(+) | endoplasmic reticulum membrane | 1.3.1.93 | TSC13 [YDL015C] | -
elongase I (3-oxopalmitoyl-CoA) | malonyl-CoA + H+ + myristoyl-CoA => CO2 + CoA + 3-oxopalmitoyl-CoA | endoplasmic reticulum membrane | 2.3.1.199 | ELO1 [YJL196C] | -
B-ketoacyl-CoA reductase ((S)-3-hydroxypalmitoyl-CoA) | H+ + 3-oxopalmitoyl-CoA + NADPH => NADP(+) + (S)-3-hydroxypalmitoyl-CoA | endoplasmic reticulum membrane | 1.1.1.330 | IFA38 [YBR159W] | -
B-hydroxyacyl-CoA dehydratase (trans-hexadec-2-enoyl-CoA) | (S)-3-hydroxypalmitoyl-CoA <=> H2O + trans-hexadec-2-enoyl-CoA | endoplasmic reticulum membrane | 4.2.1.134 | PHS1 [YJL097W] | -
trans-2-enoyl-CoA reductase (n-C16:0CoA) | H+ + NADPH + trans-hexadec-2-enoyl-CoA => palmitoyl-CoA + NADP(+) | endoplasmic reticulum membrane | 1.3.1.93 | TSC13 [YDL015C] | -
elongase II (3-oxooctadecanoyl-CoA) | malonyl-CoA + H+ + palmitoyl-CoA => CO2 + CoA + 3-oxooctadecanoyl-CoA | endoplasmic reticulum membrane | 2.3.1.199 | ELO2 [YCR034W] | -
B-ketoacyl-CoA reductase (3-hydroxyoctadecanoyl-CoA) | H+ + 3-oxooctadecanoyl-CoA + NADPH => NADP(+) + 3-hydroxyoctadecanoyl-CoA | endoplasmic reticulum membrane | 1.1.1.330 | IFA38 [YBR159W] | -
B-hydroxyacyl-CoA dehydratase (trans-octadec-2-enoyl-CoA) | 3-hydroxyoctadecanoyl-CoA <=> H2O + trans-octadec-2-enoyl-CoA | endoplasmic reticulum membrane | 4.2.1.134 | PHS1 [YJL097W] | -
trans-2-enoyl-CoA reductase (n-C18:0CoA) | H+ + NADPH + trans-octadec-2-enoyl-CoA => stearoyl-CoA + NADP(+) | endoplasmic reticulum membrane | 1.3.1.93 | TSC13 [YDL015C] | -
elongase II or III (3-oxoicosanoyl-CoA) | malonyl-CoA + H+ + stearoyl-CoA => CO2 + CoA + 3-oxoicosanoyl-CoA | endoplasmic reticulum membrane | 2.3.1.199 | ELO2 [YCR034W] or ELO3 [YLR372W] | -
B-ketoacyl-CoA reductase (3-hydroxyicosanoyl-CoA) | H+ + 3-oxoicosanoyl-CoA + NADPH => NADP(+) + 3-hydroxyicosanoyl-CoA | endoplasmic reticulum membrane | 1.1.1.330 | IFA38 [YBR159W] | -
B-hydroxyacyl-CoA dehydratase (trans-icos-2-enoyl-CoA) | 3-hydroxyicosanoyl-CoA <=> H2O + trans-icos-2-enoyl-CoA | endoplasmic reticulum membrane | 4.2.1.134 | PHS1 [YJL097W] | -
trans-2-enoyl-CoA reductase (n-C20:0CoA) | H+ + NADPH + trans-icos-2-enoyl-CoA => icosanoyl-CoA + NADP(+) | endoplasmic reticulum membrane | 1.3.1.93 | TSC13 [YDL015C] | -
elongase II or III (3-oxodocosanoyl-CoA) | malonyl-CoA + H+ + icosanoyl-CoA => CO2 + CoA + 3-oxodocosanoyl-CoA | endoplasmic reticulum membrane | 2.3.1.199 | ELO2 [YCR034W] or ELO3 [YLR372W] | -
B-ketoacyl-CoA reductase (3-hydroxydocosanoyl-CoA) | H+ + 3-oxodocosanoyl-CoA + NADPH => NADP(+) + 3-hydroxydocosanoyl-CoA | endoplasmic reticulum membrane | 1.1.1.330 | IFA38 [YBR159W] | -
B-hydroxyacyl-CoA dehydratase (trans-docos-2-enoyl-CoA) | 3-hydroxydocosanoyl-CoA <=> H2O + trans-docos-2-enoyl-CoA | endoplasmic reticulum membrane | 4.2.1.134 | PHS1 [YJL097W] | -
trans-2-enoyl-CoA reductase (n-C22:0CoA) | H+ + NADPH + trans-docos-2-enoyl-CoA => docosanoyl-CoA + NADP(+) | endoplasmic reticulum membrane | 1.3.1.93 | TSC13 [YDL015C] | -
elongase II or III (3-oxotetracosanoyl-CoA) | malonyl-CoA + H+ + docosanoyl-CoA => CO2 + CoA + 3-oxotetracosanoyl-CoA | endoplasmic reticulum membrane | 2.3.1.199 | ELO2 [YCR034W] or ELO3 [YLR372W] | -
B-ketoacyl-CoA reductase (3-hydroxytetracosanoyl-CoA) | H+ + 3-oxotetracosanoyl-CoA + NADPH => NADP(+) + 3-hydroxytetracosanoyl-CoA | endoplasmic reticulum membrane | 1.1.1.330 | IFA38 [YBR159W] | -
B-hydroxyacyl-CoA dehydratase (trans-tetracos-2-enoyl-CoA) | 3-hydroxytetracosanoyl-CoA <=> H2O + trans-tetracos-2-enoyl-CoA | endoplasmic reticulum membrane | 4.2.1.134 | PHS1 [YJL097W] | -
trans-2-enoyl-CoA reductase (n-C24:0CoA) | H+ + NADPH + trans-tetracos-2-enoyl-CoA => tetracosanoyl-CoA + NADP(+) | endoplasmic reticulum membrane | 1.3.1.93 | TSC13 [YDL015C] | -
elongase III (3-oxohexacosanoyl-CoA) | malonyl-CoA + H+ + tetracosanoyl-CoA => CO2 + CoA + 3-oxohexacosanoyl-CoA | endoplasmic reticulum membrane | 2.3.1.199 | ELO3 [YLR372W] | -
B-ketoacyl-CoA reductase ((S)-3-hydroxyhexacosanoyl-CoA) | H+ + 3-oxohexacosanoyl-CoA + NADPH => NADP(+) + (S)-3-hydroxyhexacosanoyl-CoA | endoplasmic reticulum membrane | 1.1.1.330 | IFA38 [YBR159W] | -
B-hydroxyacyl-CoA dehydratase (trans-hexacos-2-enoyl-CoA) | (S)-3-hydroxyhexacosanoyl-CoA <=> H2O + trans-hexacos-2-enoyl-CoA | endoplasmic reticulum membrane | 4.2.1.134 | PHS1 [YJL097W] | -
trans-2-enoyl-CoA reductase (n-C26:0CoA) | H+ + NADPH + trans-hexacos-2-enoyl-CoA => NADP(+) + hexacosanoyl-CoA | endoplasmic reticulum membrane | 1.3.1.93 | TSC13 [YDL015C] | -
glycerol-3-phosphate acyltransferase (18:0), ER membrane | stearoyl-CoA + glycerol 3-phosphate => CoA + 1-acyl-sn-glycerol 3-phosphate (18:0) | endoplasmic reticulum membrane | 2.3.1.15, 2.3.1.42 | GPT2 [YKR067W] | -
1-acyl-sn-glycerol-3-phosphate acyltransferase (1-18:0, 2-16:1), ER membrane | palmitoleoyl-CoA(4-) + 1-acyl-sn-glycerol 3-phosphate (18:0) => CoA + phosphatidate (1-18:0, 2-16:1) | endoplasmic reticulum membrane | 2.3.1.23, 2.3.1.51 | ALE1 [YOR175C] | -
PA phosphatase (1-18:0, 2-16:1), ER membrane | H2O + phosphatidate (1-18:0, 2-16:1) => phosphate + diglyceride (1-18:0, 2-16:1) | endoplasmic reticulum membrane | 3.1.3.4 | PAH1 [YMR165C] | -
DAG kinase (1-18:0, 2-16:1), ER membrane | diglyceride (1-18:0, 2-16:1) + CTP => H+ + phosphatidate (1-18:0, 2-16:1) + CDP | endoplasmic reticulum membrane | 2.7.1.174 | DGK1 [YOR311C] | -
CDP-diacylglycerol synthase (1-18:0, 2-16:1), ER membrane | H+ + phosphatidate (1-18:0, 2-16:1) + CTP <=> diphosphate + CDP-diacylglycerol (1-18:0, 2-16:1) | endoplasmic reticulum membrane | 2.7.7.41 | CDS1 [YBR029C] | -
PS synthase (1-18:0, 2-16:1), ER membrane | CDP-diacylglycerol (1-18:0, 2-16:1) + L-serine => H+ + CMP + phosphatidyl-L-serine (1-18:0, 2-16:1) | endoplasmic reticulum membrane | 2.7.8.8 | CHO1 [YER026C] | -
ethanolaminephosphotransferase (1-18:0, 2-16:1), ER membrane | diglyceride (1-18:0, 2-16:1) + CDP-ethanolamine => H+ + CMP + phosphatidylethanolamine (1-18:0, 2-16:1) | endoplasmic reticulum membrane | 2.7.8.1, 2.7.8.2 | EPT1 [YHR123W] | -
PE methyltransferase (1-18:0, 2-16:1), ER membrane | S-adenosyl-L-methionine + phosphatidylethanolamine (1-18:0, 2-16:1) => H+ + S-adenosyl-L-homocysteine + phosphatidyl-N-methylethanolamine (1-18:0, 2-16:1) | endoplasmic reticulum membrane | 2.1.1.17, 2.1.1.71 | CHO2 [YGR157W] or OPI3 [YJR073C] | -
phosphatidyl-N-methylethanolamine methyltransferase (1-18:0, 2-16:1), ER membrane | S-adenosyl-L-methionine + phosphatidyl-N-methylethanolamine (1-18:0, 2-16:1) => H+ + S-adenosyl-L-homocysteine + phosphatidyl-N,N-dimethylethanolamine (1-18:0, 2-16:1) | endoplasmic reticulum membrane | 2.1.1.17, 2.1.1.71 | OPI3 [YJR073C] | -
phosphatidyl-N,N-dimethylethanolamine methyltransferase (1-18:0, 2-16:1), ER membrane | S-adenosyl-L-methionine + phosphatidyl-N,N-dimethylethanolamine (1-18:0, 2-16:1) => H+ + S-adenosyl-L-homocysteine + phosphatidylcholine (1-18:0, 2-16:1) | endoplasmic reticulum membrane | 2.1.1.17, 2.1.1.71 | OPI3 [YJR073C] | -
cholinephosphotransferase (1-18:0, 2-16:1), ER membrane | diglyceride (1-18:0, 2-16:1) + CDP-choline => H+ + CMP + phosphatidylcholine (1-18:0, 2-16:1) | endoplasmic reticulum membrane | 2.7.8.1, 2.7.8.2 | EPT1 [YHR123W] or CPT1 [YNL130C] | -
1-acyl-sn-glycerol-3-phosphate acyltransferase (1-18:0, 2-18:1), ER membrane | oleoyl-CoA + 1-acyl-sn-glycerol 3-phosphate (18:0) => CoA + phosphatidate (1-18:0, 2-18:1) | endoplasmic reticulum membrane | 2.3.1.23, 2.3.1.51 | SLC1 [YDL052C] or ALE1 [YOR175C] | -
PA phosphatase (1-18:0, 2-18:1), ER membrane | H2O + phosphatidate (1-18:0, 2-18:1) => phosphate + diglyceride (1-18:0, 2-18:1) | endoplasmic reticulum membrane | 3.1.3.4 | PAH1 [YMR165C] | -
DAG kinase (1-18:0, 2-18:1), ER membrane | diglyceride (1-18:0, 2-18:1) + CTP => H+ + phosphatidate (1-18:0, 2-18:1) + CDP | endoplasmic reticulum membrane | 2.7.1.174 | DGK1 [YOR311C] | -
CDP-diacylglycerol synthase (1-18:0, 2-18:1), ER membrane | H+ + phosphatidate (1-18:0, 2-18:1) + CTP <=> diphosphate + CDP-diacylglycerol (1-18:0, 2-18:1) | endoplasmic reticulum membrane | 2.7.7.41 | CDS1 [YBR029C] | -
PS synthase (1-18:0, 2-18:1), ER membrane | CDP-diacylglycerol (1-18:0, 2-18:1) + L-serine => H+ + CMP + phosphatidyl-L-serine (1-18:0, 2-18:1) | endoplasmic reticulum membrane | 2.7.8.8 | CHO1 [YER026C] | -
ethanolaminephosphotransferase (1-18:0, 2-18:1), ER membrane | diglyceride (1-18:0, 2-18:1) + CDP-ethanolamine => H+ + CMP + phosphatidylethanolamine (1-18:0, 2-18:1) | endoplasmic reticulum membrane | 2.7.8.1, 2.7.8.2 | EPT1 [YHR123W] | -
PE methyltransferase (1-18:0, 2-18:1), ER membrane | S-adenosyl-L-methionine + phosphatidylethanolamine (1-18:0, 2-18:1) => H+ + S-adenosyl-L-homocysteine + phosphatidyl-N-methylethanolamine (1-18:0, 2-18:1) | endoplasmic reticulum membrane | 2.1.1.17, 2.1.1.71 | CHO2 [YGR157W] or OPI3 [YJR073C] | -
phosphatidyl-N-methylethanolamine methyltransferase (1-18:0, 2-18:1), ER membrane | S-adenosyl-L-methionine + phosphatidyl-N-methylethanolamine (1-18:0, 2-18:1) => H+ + S-adenosyl-L-homocysteine + phosphatidyl-N,N-dimethylethanolamine (1-18:0, 2-18:1) | endoplasmic reticulum membrane | 2.1.1.17, 2.1.1.71 | OPI3 [YJR073C] | -
phosphatidyl-N,N-dimethylethanolamine methyltransferase (1-18:0, 2-18:1), ER membrane | S-adenosyl-L-methionine + phosphatidyl-N,N-dimethylethanolamine (1-18:0, 2-18:1) => H+ + S-adenosyl-L-homocysteine + phosphatidylcholine (1-18:0, 2-18:1) | endoplasmic reticulum membrane | 2.1.1.17, 2.1.1.71 | OPI3 [YJR073C] | -
cholinephosphotransferase (1-18:0, 2-18:1), ER membrane | diglyceride (1-18:0, 2-18:1) + CDP-choline => H+ + CMP + phosphatidylcholine (1-18:0, 2-18:1) | endoplasmic reticulum membrane | 2.7.8.1, 2.7.8.2 | EPT1 [YHR123W] or CPT1 [YNL130C] | -
dihydroxyacetone phosphate acyltransferase (18:0), ER membrane | stearoyl-CoA + dihydroxyacetone phosphate => CoA + acylglycerone phosphate (18:0) | endoplasmic reticulum membrane | 2.3.1.15, 2.3.1.42 | GPT2 [YKR067W] | -
glycerol-3-phosphate acyltransferase (16:0), ER membrane | palmitoyl-CoA + glycerol 3-phosphate => CoA + 1-acyl-sn-glycerol 3-phosphate (16:0) | endoplasmic reticulum membrane | 2.3.1.15, 2.3.1.42 | SCT1 [YBL011W] or GPT2 [YKR067W] | -
1-acyl-sn-glycerol-3-phosphate acyltransferase (1-16:0, 2-16:1), ER membrane | palmitoleoyl-CoA(4-) + 1-acyl-sn-glycerol 3-phosphate (16:0) => CoA + phosphatidate (1-16:0, 2-16:1) | endoplasmic reticulum membrane | 2.3.1.23, 2.3.1.51 | ALE1 [YOR175C] | -
PA phosphatase (1-16:0, 2-16:1), ER membrane | H2O + phosphatidate (1-16:0, 2-16:1) => phosphate + diglyceride (1-16:0, 2-16:1) | endoplasmic reticulum membrane | 3.1.3.4 | PAH1 [YMR165C] | -
DAG kinase (1-16:0, 2-16:1), ER membrane | diglyceride (1-16:0, 2-16:1) + CTP => H+ + phosphatidate (1-16:0, 2-16:1) + CDP | endoplasmic reticulum membrane | 2.7.1.174 | DGK1 [YOR311C] | -
CDP-diacylglycerol synthase (1-16:0, 2-16:1), ER membrane | H+ + phosphatidate (1-16:0, 2-16:1) + CTP <=> diphosphate + CDP-diacylglycerol (1-16:0, 2-16:1) | endoplasmic reticulum membrane | 2.7.7.41 | CDS1 [YBR029C] | -
PS synthase (1-16:0, 2-16:1), ER membrane | CDP-diacylglycerol (1-16:0, 2-16:1) + L-serine => H+ + CMP + phosphatidyl-L-serine (1-16:0, 2-16:1) | endoplasmic reticulum membrane | 2.7.8.8 | CHO1 [YER026C] | -
ethanolaminephosphotransferase (1-16:0, 2-16:1), ER membrane | diglyceride (1-16:0, 2-16:1) + CDP-ethanolamine => H+ + CMP + phosphatidylethanolamine (1-16:0, 2-16:1) | endoplasmic reticulum membrane | 2.7.8.1, 2.7.8.2 | EPT1 [YHR123W] | -
PE methyltransferase (1-16:0, 2-16:1), ER membrane | phosphatidylethanolamine (1-16:0, 2-16:1) + S-adenosyl-L-methionine => H+ + S-adenosyl-L-homocysteine + phosphatidyl-N-methylethanolamine (1-16:0, 2-16:1) | endoplasmic reticulum membrane | 2.1.1.17, 2.1.1.71 | CHO2 [YGR157W] or OPI3 [YJR073C] | -
phosphatidyl-N-methylethanolamine methyltransferase (1-16:0, 2-16:1), ER membrane | S-adenosyl-L-methionine + phosphatidyl-N-methylethanolamine (1-16:0, 2-16:1) => H+ + S-adenosyl-L-homocysteine + phosphatidyl-N,N-dimethylethanolamine (1-16:0, 2-16:1) | endoplasmic reticulum membrane | 2.1.1.17, 2.1.1.71 | OPI3 [YJR073C] | -
phosphatidyl-N,N-dimethylethanolamine methyltransferase (1-16:0, 2-16:1), ER membrane | S-adenosyl-L-methionine + phosphatidyl-N,N-dimethylethanolamine (1-16:0, 2-16:1) => H+ + S-adenosyl-L-homocysteine + phosphatidylcholine (1-16:0, 2-16:1) | endoplasmic reticulum membrane | 2.1.1.17, 2.1.1.71 | OPI3 [YJR073C] | -
cholinephosphotransferase (1-16:0, 2-16:1), ER membrane | diglyceride (1-16:0, 2-16:1) + CDP-choline => H+ + CMP + phosphatidylcholine (1-16:0, 2-16:1) | endoplasmic reticulum membrane | 2.7.8.1, 2.7.8.2 | EPT1 [YHR123W] or CPT1 [YNL130C] | -
1-acyl-sn-glycerol-3-phosphate acyltransferase (1-16:0, 2-18:1), ER membrane | oleoyl-CoA + 1-acyl-sn-glycerol 3-phosphate (16:0) => CoA + phosphatidate (1-16:0, 2-18:1) | endoplasmic reticulum membrane | 2.3.1.23, 2.3.1.51 | SLC1 [YDL052C] or ALE1 [YOR175C] | -
PA phosphatase (1-16:0, 2-18:1), ER membrane | H2O + phosphatidate (1-16:0, 2-18:1) => phosphate + diglyceride (1-16:0, 2-18:1) | endoplasmic reticulum membrane | 3.1.3.4 | PAH1 [YMR165C] | -
DAG kinase (1-16:0, 2-18:1), ER membrane | diglyceride (1-16:0, 2-18:1) + CTP => H+ + phosphatidate (1-16:0, 2-18:1) + CDP | endoplasmic reticulum membrane | 2.7.1.174 | DGK1 [YOR311C] | -
CDP-diacylglycerol synthase (1-16:0, 2-18:1), ER membrane | H+ + phosphatidate (1-16:0, 2-18:1) + CTP <=> diphosphate + CDP-diacylglycerol (1-16:0, 2-18:1) | endoplasmic reticulum membrane | 2.7.7.41 | CDS1 [YBR029C] | -
PS synthase (1-16:0, 2-18:1), ER membrane | CDP-diacylglycerol (1-16:0, 2-18:1) + L-serine => H+ + CMP + phosphatidyl-L-serine (1-16:0, 2-18:1) | endoplasmic reticulum membrane | 2.7.8.8 | CHO1 [YER026C] | -
ethanolaminephosphotransferase (1-16:0, 2-18:1), ER membrane | diglyceride (1-16:0, 2-18:1) + CDP-ethanolamine => H+ + CMP + phosphatidylethanolamine (1-16:0, 2-18:1) | endoplasmic reticulum membrane | 2.7.8.1, 2.7.8.2 | EPT1 [YHR123W] | -
PE methyltransferase (1-16:0, 2-18:1), ER membrane | S-adenosyl-L-methionine + phosphatidylethanolamine (1-16:0, 2-18:1) => H+ + S-adenosyl-L-homocysteine + phosphatidyl-N-methylethanolamine (1-16:0, 2-18:1) | endoplasmic reticulum membrane | 2.1.1.17, 2.1.1.71 | CHO2 [YGR157W] or OPI3 [YJR073C] | -
phosphatidyl-N-methylethanolamine methyltransferase (1-16:0, 2-18:1), ER membrane | S-adenosyl-L-methionine + phosphatidyl-N-methylethanolamine (1-16:0, 2-18:1) => H+ + S-adenosyl-L-homocysteine + phosphatidyl-N,N-dimethylethanolamine (1-16:0, 2-18:1) | endoplasmic reticulum membrane | 2.1.1.17, 2.1.1.71 | OPI3 [YJR073C] | -
phosphatidyl-N,N-dimethylethanolamine methyltransferase (1-16:0, 2-18:1), ER membrane | S-adenosyl-L-methionine + phosphatidyl-N,N-dimethylethanolamine (1-16:0, 2-18:1) => H+ + S-adenosyl-L-homocysteine + phosphatidylcholine (1-16:0, 2-18:1) | endoplasmic reticulum membrane | 2.1.1.17, 2.1.1.71 | OPI3 [YJR073C] | -
cholinephosphotransferase (1-16:0, 2-18:1), ER membrane | diglyceride (1-16:0, 2-18:1) + CDP-choline => H+ + CMP + phosphatidylcholine (1-16:0, 2-18:1) | endoplasmic reticulum membrane | 2.7.8.1, 2.7.8.2 | EPT1 [YHR123W] or CPT1 [YNL130C] | -
dihydroxyacetone phosphate acyltransferase (16:0), ER membrane | palmitoyl-CoA + dihydroxyacetone phosphate => CoA + acylglycerone phosphate (16:0) | endoplasmic reticulum membrane | 2.3.1.15, 2.3.1.42 | SCT1 [YBL011W] or GPT2 [YKR067W] | -
peroxisomal acyl-CoA thioesterase (16:1) | H2O + palmitoleoyl-CoA(4-) => CoA + H+ + palmitoleate | peroxisome | 3.1.2.2 | TES1 [YJR019C] | -
peroxisomal acyl-CoA thioesterase (18:1) | H2O + oleoyl-CoA => CoA + H+ + oleate | peroxisome | 3.1.2.2 | TES1 [YJR019C] | -
acyl-CoA oxidase (palmitoleoyl-CoA) | oxygen + palmitoleoyl-CoA(4-) => hydrogen peroxide + trans-2,cis-9-hexadecadienoyl-CoA | peroxisome | 1.3.3.6 | POX1 [YGL205W] | -
acyl-CoA oxidase (oleoyl-CoA) | oleoyl-CoA + oxygen => hydrogen peroxide + trans-2,cis-9-octadecadienoyl-CoA | peroxisome | 1.3.3.6 | POX1 [YGL205W] | -
acetyl-CoA C-acyltransferase (acetyl-CoA) | CoA + acetoacetyl-CoA => 2 acetyl-CoA | peroxisome | 2.3.1.16 | POT1 [YIL160C] | -
acetyl-CoA C-acyltransferase (butanoyl-CoA) | CoA + 3-oxohexanoyl-CoA => acetyl-CoA + butanoyl-CoA | peroxisome | 2.3.1.16 | POT1 [YIL160C] | -
peroxisomal acyl-CoA thioesterase (4:0) | H2O + butanoyl-CoA => CoA + H+ + butyrate | peroxisome | 3.1.2.2 | TES1 [YJR019C] | -
acyl-CoA oxidase (butanoyl-CoA) | oxygen + butanoyl-CoA => hydrogen peroxide + but-2-enoyl-CoA | peroxisome | 1.3.3.6 | POX1 [YGL205W] | -
acetyl-CoA C-acyltransferase (hexanoyl-CoA) | CoA + 3-oxooctanoyl-CoA => acetyl-CoA + hexanoyl-CoA | peroxisome | 2.3.1.16 | POT1 [YIL160C] | -
peroxisomal acyl-CoA thioesterase (6:0) | H2O + hexanoyl-CoA => CoA + H+ + hexanoate | peroxisome | 3.1.2.2 | TES1 [YJR019C] | -
acyl-CoA oxidase (hexanoyl-CoA) | oxygen + hexanoyl-CoA => hydrogen peroxide + trans-hex-2-enoyl-CoA | peroxisome | 1.3.3.6 | POX1 [YGL205W] | -
acetyl-CoA C-acyltransferase (stearoyl-CoA) | CoA + 3-oxoicosanoyl-CoA => acetyl-CoA + stearoyl-CoA | peroxisome | 2.3.1.16 | POT1 [YIL160C] | -
acyl-CoA oxidase (octadecanoyl-CoA) | oxygen + stearoyl-CoA => hydrogen peroxide + trans-octadec-2-enoyl-CoA | peroxisome | 1.3.3.6 | POX1 [YGL205W] | -
peroxisomal acyl-CoA thioesterase | H2O + stearoyl-CoA => CoA + H+ + stearate | peroxisome | 3.1.2.2 | TES1 [YJR019C] | -
acetyl-CoA C-acyltransferase (icosanoyl-CoA) | CoA + 3-oxodocosanoyl-CoA => acetyl-CoA + icosanoyl-CoA | peroxisome | 2.3.1.16 | POT1 [YIL160C] | -
acyl-CoA oxidase (icosanoyl-CoA) | oxygen + icosanoyl-CoA => hydrogen peroxide + trans-icos-2-enoyl-CoA | peroxisome | 1.3.3.6 | POX1 [YGL205W] | -
acetyl-CoA C-acyltransferase (docosanoyl-CoA) | CoA + 3-oxotetracosanoyl-CoA => acetyl-CoA + docosanoyl-CoA | peroxisome | 2.3.1.16 | POT1 [YIL160C] | -
acyl-CoA oxidase (docosanoyl-CoA) | oxygen + docosanoyl-CoA => hydrogen peroxide + trans-docos-2-enoyl-CoA | peroxisome | 1.3.3.6 | POX1 [YGL205W] | -
acetyl-CoA C-acyltransferase (cis-tetradec-7-enoyl-CoA) | CoA + 3-oxo-cis-hexadec-9-enoyl-CoA => acetyl-CoA + cis-tetradec-7-enoyl-CoA | peroxisome | 2.3.1.16 | POT1 [YIL160C] | -
acyl-CoA oxidase (cis-tetradec-7-enoyl-CoA) | oxygen + cis-tetradec-7-enoyl-CoA => hydrogen peroxide + trans-2,cis-7-tetradecadienoyl-CoA | peroxisome | 1.3.3.6 | POX1 [YGL205W] | -
acetyl-CoA C-acyltransferase (cis-dodec-5-enoyl-CoA) | CoA + 3-oxo-cis-tetradec-7-enoyl-CoA => acetyl-CoA + cis-dodec-5-enoyl-CoA | peroxisome | 2.3.1.16 | POT1 [YIL160C] | -
acyl-CoA oxidase (cis-dodec-5-enoyl-CoA) | oxygen + cis-dodec-5-enoyl-CoA => hydrogen peroxide + trans-2,cis-5-dodecadienoyl-CoA | peroxisome | 1.3.3.6 | POX1 [YGL205W] | -
acetyl-CoA C-acyltransferase (cis-dec-3-enoyl-CoA) | CoA + 3-oxo-cis-dodec-5-enoyl-CoA => acetyl-CoA + cis-dec-3-enoyl-CoA | peroxisome | 2.3.1.16 | POT1 [YIL160C] | -
acetyl-CoA C-acyltransferase (cis-hexadec-7-enoyl-CoA) | CoA + 3-oxo-cis-octadec-9-enoyl-CoA => acetyl-CoA + cis-hexadec-7-enoyl-CoA | peroxisome | 2.3.1.16 | POT1 [YIL160C] | -
acyl-CoA oxidase (cis-hexadec-7-enoyl-CoA) | oxygen + cis-hexadec-7-enoyl-CoA => hydrogen peroxide + trans-2,cis-7-hexadecadienoyl-CoA | peroxisome | 1.3.3.6 | POX1 [YGL205W] | -
acetyl-CoA C-acyltransferase (cis-tetradec-5-enoyl-CoA) | CoA + 3-oxo-cis-hexadec-7-enoyl-CoA => acetyl-CoA + cis-tetradec-5-enoyl-CoA | peroxisome | 2.3.1.16 | POT1 [YIL160C] | -
acyl-CoA oxidase (cis-tetradec-5-enoyl-CoA) | oxygen + cis-tetradec-5-enoyl-CoA => hydrogen peroxide + trans-2,cis-5-tetradecadienoyl-CoA | peroxisome | 1.3.3.6 | POX1 [YGL205W] | -
acetyl-CoA C-acyltransferase (cis-dodec-3-enoyl-CoA) | CoA + 3-oxo-cis-tetradec-5-enoyl-CoA => acetyl-CoA + cis-dodec-3-enoyl-CoA | peroxisome | 2.3.1.16 | POT1 [YIL160C] | -
glycerol-3-phosphate acyltransferase (16:1), ER membrane | palmitoleoyl-CoA(4-) + glycerol 3-phosphate => CoA + 1-acyl-sn-glycerol 3-phosphate (16:1) | endoplasmic reticulum membrane | 2.3.1.15, 2.3.1.42 | SCT1 [YBL011W] or GPT2 [YKR067W] | -
1-acyl-sn-glycerol-3-phosphate acyltransferase (1-16:1, 2-16:1), ER membrane | palmitoleoyl-CoA(4-) + 1-acyl-sn-glycerol 3-phosphate (16:1) => CoA + phosphatidate (1-16:1, 2-16:1) | endoplasmic reticulum membrane | 2.3.1.23, 2.3.1.51 | ALE1 [YOR175C] | -
PA phosphatase (1-16:1, 2-16:1), ER membrane | H2O + phosphatidate (1-16:1, 2-16:1) => phosphate + diglyceride (1-16:1, 2-16:1) | endoplasmic reticulum membrane | 3.1.3.4 | PAH1 [YMR165C] | -
DAG kinase (1-16:1, 2-16:1), ER membrane | diglyceride (1-16:1, 2-16:1) + CTP => H+ + phosphatidate (1-16:1, 2-16:1) + CDP | endoplasmic reticulum membrane | 2.7.1.174 | DGK1 [YOR311C] | -
CDP-diacylglycerol synthase (1-16:1, 2-16:1), ER membrane | H+ + phosphatidate (1-16:1, 2-16:1) + CTP <=> diphosphate + CDP-diacylglycerol (1-16:1, 2-16:1) | endoplasmic reticulum membrane | 2.7.7.41 | CDS1 [YBR029C] | -
PS synthase (1-16:1, 2-16:1), ER membrane | CDP-diacylglycerol (1-16:1, 2-16:1) + L-serine => H+ + CMP + phosphatidyl-L-serine (1-16:1, 2-16:1) | endoplasmic reticulum membrane | 2.7.8.8 | CHO1 [YER026C] | -

Subsystem: Biosynthesis of secondary metabolites